AGORA2 Klebsiella oxytoca 10 5245: Pentose phosphate pathway
Organism: Klebsiella oxytoca 10 5245
29 reactions and 48 genes.
Reactions are grouped by the subsystem they have in other AGORA2 strains.

- 5-Dehydro-D-gluconate + proton + Nicotinamide adenine dinucleotide phosphate - reduced <=> D-gluconate + Nicotinamide adenine dinucleotide phosphate in the cytoplasm. 5-dehydro-D-gluconate reductase (EC 1.1.1.69), encoded by HMPREF9689_RS25305.
- Gluconolactone + Water <=> D-gluconate + proton in the cytoplasm. D-Glucono-1,5-lactone lactonohydrolase (EC 3.1.1.17), encoded by HMPREF9689_RS05005.
- ATP + D-gluconate => 6-Phospho-D-gluconate + ADP + proton in the cytoplasm. gluconokinase (EC 2.7.1.12), encoded by HMPREF9689_RS06025.
- 6-Phospho-D-gluconate => 2-Dehydro-3-deoxy-D-gluconate 6-phosphate + Water in the cytoplasm. 6-phosphogluconate dehydratase (EC 4.2.1.12), encoded by 883120.3.2789_2.peg.
- 2-Dehydro-3-deoxy-D-gluconate 6-phosphate => Glyceraldehyde 3-phosphate + Pyruvate in the cytoplasm. 2-dehydro-3-deoxy-phosphogluconate aldolase (EC 4.1.2.14), no gene assigned.
- 2-deoxy-D-ribose 5-phosphate(2-) <=> Acetaldehyde + Glyceraldehyde 3-phosphate in the cytoplasm. 2-Deoxy-D-ribose-5-phosphate acetaldehyde-lyase (EC 4.1.2.4), encoded by HMPREF9689_RS09025 or HMPREF9689_RS27335.
- Glyceraldehyde 3-phosphate + Sedoheptulose 7-phosphate <=> D-Erythrose 4-phosphate + D-Fructose 6-phosphate in the cytoplasm. Transaldolase (EC 2.2.1.2), encoded by 883120.3.147_41.peg or 883120.3.1571_41.peg.
- Sedoheptulose 1,7-bisphosphate <=> Dihydroxyacetone phosphate + D-Erythrose 4-phosphate in the cytoplasm. Sedoheptulose 1,7-bisphosphate D-glyceraldehyde-3-phosphate-lyase (EC 4.1.2.13), encoded by HMPREF9689_RS21125 or HMPREF9689_RS08635 or HMPREF9689_RS25170 or HMPREF9689_RS13445.
- D-Erythrose 4-phosphate + D-xylulose 5-phosphate(2-) <=> D-Fructose 6-phosphate + Glyceraldehyde 3-phosphate in the cytoplasm. Transketolase (EC 2.2.1.1), encoded by 883120.3.1127_44.peg or 883120.3.1128_43.peg or 883120.3.1288_43.peg or 883120.3.1289_44.peg or 883120.3.1572_42.peg or 883120.3.3208_43.peg or 883120.3.3209_44.peg or 883120.3.3327_42.peg or 883120.3.4028_42.peg or 883120.3.879_44.peg or 883120.3.880_43.peg.
- alpha-D-Ribose 5-phosphate + D-xylulose 5-phosphate(2-) <=> Glyceraldehyde 3-phosphate + Sedoheptulose 7-phosphate in the cytoplasm. Transketolase (EC 2.2.1.1), encoded by 883120.3.1127_44.peg or 883120.3.1128_43.peg or 883120.3.1288_43.peg or 883120.3.1289_44.peg or 883120.3.1572_42.peg or 883120.3.3208_43.peg or 883120.3.3209_44.peg or 883120.3.3327_42.peg or 883120.3.4028_42.peg or 883120.3.879_44.peg or 883120.3.880_43.peg.
- ATP + Sedoheptulose 7-phosphate => ADP + proton + Sedoheptulose 1,7-bisphosphate in the cytoplasm. ATPSedoheptulose 7-phosphate 1-phosphotransferase (EC 2.7.1.11), encoded by HMPREF9689_RS03785 or HMPREF9689_RS03970.
- 6-Phospho-D-gluconate + Nicotinamide adenine dinucleotide phosphate => Carbon dioxide + Nicotinamide adenine dinucleotide phosphate - reduced + D-ribulose 5-phosphate(2-) in the cytoplasm. Phosphogluconate Dehydrogenase (EC 1.1.1.351, 1.1.1.44), encoded by 883120.3.2958_18.peg.
- D-ribulose 5-phosphate(2-) <=> D-xylulose 5-phosphate(2-) in the cytoplasm. Ribulose 5-Phosphate 3-Epimerase (EC 5.1.3.1), encoded by HMPREF9689_RS09015 or HMPREF9689_RS06190.
- alpha-D-Ribose 5-phosphate <=> D-ribulose 5-phosphate(2-) in the cytoplasm. Ribose-5-Phosphate Isomerase (EC 5.3.1.6), encoded by 883120.3.1570_40.peg or 883120.3.4009_39.peg or 883120.3.5337_40.peg.
- ATP + 2-deoxy-D-ribose => 2-deoxy-D-ribose 5-phosphate(2-) + ADP + proton in the cytoplasm. Deoxyribokinase (EC 2.7.1.15), encoded by HMPREF9689_RS25165 or HMPREF9689_RS03495 or HMPREF9689_RS09010 or HMPREF9689_RS04155 or HMPREF9689_RS23490.
- 2-Deoxy-D-ribose 1-phosphate <=> 2-deoxy-D-ribose 5-phosphate(2-) in the cytoplasm. 2-Deoxy-D-Ribose 1-Phosphate 1, 5-Phosphomutase Ec:5.4.2.7, encoded by HMPREF9689_RS27325.
- beta-D-glucose 6-phosphate + Nicotinamide adenine dinucleotide phosphate <=> 6-phospho-D-glucono-1,5-lactone + proton + Nicotinamide adenine dinucleotide phosphate - reduced in the cytoplasm. beta-D-Glucose-6-phosphateNADP+ 1-oxoreductase (EC 1.1.1.49), encoded by 883120.3.2790_46.peg.
- 6-phospho-D-glucono-1,5-lactone + Water => 6-Phospho-D-gluconate + proton in the cytoplasm. 6-Phosphogluconolactonase (EC 3.1.1.31), encoded by 883120.3.1079_32.peg.
- D-Glucose 6-phosphate + Nicotinamide adenine dinucleotide phosphate => 6-phospho-D-glucono-1,5-lactone + proton + Nicotinamide adenine dinucleotide phosphate - reduced in the cytoplasm. glucose 6-phosphate dehydrogenase, encoded by 883120.3.2790_46.peg.
- D-glucose [periplasm] + Water [periplasm] + Ubiquinone-8 [cytoplasm] => D-gluconate [periplasm] + proton [periplasm] + Ubiquinol-8 [cytoplasm]. Glucose dehydrogenase (ubiquinone-8 as acceptor), periplasmatic, no gene assigned.
- beta D-glucose + Menaquinone 8 <=> Gluconolactone + Menaquinol 8 in the cytoplasm. beta-D-Glucose:quinone 1-oxoreductase (menaquinone), encoded by 883120.3.302_17.peg.
- beta D-glucose + Ubiquinone-8 => Gluconolactone + Ubiquinol-8 in the cytoplasm. beta-D-Glucose:quinone 1-oxoreductase (ubiquinone), irreversible, encoded by 883120.3.302_17.peg.
- alpha-D-Ribose 1-phosphate <=> alpha-D-Ribose 5-phosphate in the cytoplasm. Phosphopentomutase (EC 5.4.2.-, 5.4.2.2, 5.4.2.7), encoded by HMPREF9689_RS27325.
- ATP + alpha-D-Ribose 5-phosphate <=> AMP + proton + 5-Phospho-alpha-D-ribose 1-diphosphate in the cytoplasm. Phosphoribosylpyrophosphate Synthetase (EC 2.7.6.1), encoded by HMPREF9689_RS15115.
- ATP + D-ribose => ADP + proton + alpha-D-Ribose 5-phosphate in the cytoplasm. Ribokinase (EC 2.7.1.15), encoded by HMPREF9689_RS23490 or HMPREF9689_RS03495 or HMPREF9689_RS25165 or HMPREF9689_RS04155 or HMPREF9689_RS09010.
- ATP + D-ribulose => ADP + proton + D-ribulose 5-phosphate(2-) in the cytoplasm. D-Ribulokinase (EC 2.7.1.47), encoded by HMPREF9689_RS26830 or HMPREF9689_RS13450.
- ATP + L-Ribulose => ADP + proton + L-Ribulose 5-phosphate in the cytoplasm. L-ribulokinase (L-ribulose) (EC 2.7.1.16), encoded by HMPREF9689_RS26830.
- Nicotinamide adenine dinucleotide + xylitol <=> proton + Nicotinamide adenine dinucleotide - reduced + D-xylulose in the cytoplasm. Xylitol Dehydrogenase (D-Xyulose-Forming) (EC 1.1.1.9), encoded by HMPREF9689_RS23085.
- ATP + D-xylulose => ADP + proton + D-xylulose 5-phosphate(2-) in the cytoplasm. Xylulokinase (EC 2.7.1.17), encoded by HMPREF9689_RS13475 or HMPREF9689_RS17245 or HMPREF9689_RS05290 or HMPREF9689_RS09030.

Genes: HMPREF9689_RS25305, HMPREF9689_RS25165, HMPREF9689_RS03495, HMPREF9689_RS09010, HMPREF9689_RS04155, HMPREF9689_RS23490, HMPREF9689_RS09025, HMPREF9689_RS27335, 883120.3.2789_2.peg, HMPREF9689_RS21125, HMPREF9689_RS08635, HMPREF9689_RS25170, HMPREF9689_RS13445, HMPREF9689_RS05005, 883120.3.2790_46.peg, 883120.3.2958_18.peg, HMPREF9689_RS06025, 883120.3.302_17.peg, HMPREF9689_RS03785, HMPREF9689_RS03970, 883120.3.1079_32.peg, HMPREF9689_RS27325, HMPREF9689_RS15115, HMPREF9689_RS26830, HMPREF9689_RS13450, HMPREF9689_RS09015, HMPREF9689_RS06190, 883120.3.1570_40.peg, 883120.3.4009_39.peg, 883120.3.5337_40.peg, 883120.3.147_41.peg, 883120.3.1571_41.peg, 883120.3.1127_44.peg, 883120.3.1128_43.peg, 883120.3.1288_43.peg, 883120.3.1289_44.peg, 883120.3.1572_42.peg, 883120.3.3208_43.peg, 883120.3.3209_44.peg, 883120.3.3327_42.peg, 883120.3.4028_42.peg, 883120.3.879_44.peg, 883120.3.880_43.peg, HMPREF9689_RS13475, HMPREF9689_RS17245, HMPREF9689_RS05290, HMPREF9689_RS09030, HMPREF9689_RS23085